Lactobacillus sakei subsp sakei DSM 20017 JCM 1157 (complicatedZ/CGP): Glycolysis/gluconeogenesis
Organism: an organism or community that the file does not name
30 reactions and 30 genes.

1. 6-phospho-beta-glucosidase, EC 3.2.1.86
   H2O + Salicin 6-phosphate → 2-(Hydroxymethyl)phenol + D-Glucose 6-phosphate  (cytosol)
   Genes: LEUCM_RS01665 or LEUCM_RS01340

2. alpha-D-Glucose 6-phosphate ketol-isomerase, EC 5.3.1.9
   D-Glucose 6-phosphate ⇌ beta-D-glucose 6-phosphate  (cytosol)
   Genes: LEUCM_RS06270

3. beta-D-Glucose 6-phosphate ketol-isomerase, EC 5.3.1.9
   beta-D-glucose 6-phosphate ⇌ D-Fructose 6-phosphate  (cytosol)
   Genes: LEUCM_RS06270

4. Phosphofructokinase, EC 2.7.1.11
   ATP + D-Fructose 6-phosphate → ADP + D-Fructose 1,6-bisphosphate + H+  (cytosol)
   Genes: LEUCM_RS07015

5. Fructose-Bisphosphate Aldolase, EC 4.1.2.13
   D-Fructose 1,6-bisphosphate ⇌ Dihydroxyacetone phosphate + Glyceraldehyde 3-phosphate  (cytosol)
   Genes: LEUCM_RS04635

6. Triose-Phosphate Isomerase, EC 5.3.1.1
   Dihydroxyacetone phosphate ⇌ Glyceraldehyde 3-phosphate  (cytosol)
   Genes: LEUCM_RS09140

7. Glyceraldehyde-3-Phosphate Dehydrogenase, EC 1.2.1.12, 1.2.1.59
   Glyceraldehyde 3-phosphate + NAD+ + phosphate ⇌ 3-Phospho-D-glyceroyl phosphate + H+ + NADH  (cytosol)
   Genes: LEUCM_RS09150

8. Acylphosphatase, EC 3.6.1.7
   3-Phospho-D-glyceroyl phosphate + H2O → 3-Phospho-D-glycerate + H+ + phosphate  (cytosol)
   Genes: LEUCM_RS05395

9. Phosphoglycerate Kinase, EC 2.7.2.3
   3-Phospho-D-glycerate + ATP ⇌ 3-Phospho-D-glyceroyl phosphate + ADP  (cytosol)
   Genes: LEUCM_RS09145

10. Phosphoglycerate Mutase, EC 5.4.2.1, 5.4.2.11, 5.4.2.12
   D-Glycerate 2-phosphate ⇌ 3-Phospho-D-glycerate  (cytosol)
   Genes: LEUCM_RS02325 or LEUCM_RS01550

11. Fructose-Bisphosphatase, EC 3.1.3.11
   D-Fructose 1,6-bisphosphate + H2O → D-Fructose 6-phosphate + phosphate  (cytosol)
   Genes: LEUCM_RS03420

12. Glucose-6-Phosphate Isomerase, EC 5.3.1.9
   D-Glucose 6-phosphate ⇌ D-Fructose 6-phosphate  (cytosol)
   Genes: LEUCM_RS06270

13. phosphoglucomutase, EC 5.4.2.2
   beta D-Glucose 1-phosphate ⇌ beta-D-glucose 6-phosphate  (cytosol)
   Genes: LEUCM_RS02160

14. Salicin 6 phosphate glucohydrolase, EC 3.2.1.86
   H2O + Salicin 6-phosphate → 2-(Hydroxymethyl)phenol + beta-D-glucose 6-phosphate  (cytosol)
   Genes: LEUCM_RS01340 or LEUCM_RS01665

15. Arbutin 6-phosphate glucohydrolase, EC 3.2.1.86
   Arbutin 6-phosphate + H2O → D-Glucose 6-phosphate + Hydroquinone  (cytosol)
   Genes: LEUCM_RS01340 or LEUCM_RS01665

16. Arbutin 6-phosphate glucohydrolase, EC 3.2.1.86
   Arbutin 6-phosphate + H2O → beta-D-glucose 6-phosphate + Hydroquinone  (cytosol)
   Genes: LEUCM_RS01665 or LEUCM_RS01340

17. Acetyl Coenzyme A Synthetase, EC 6.2.1.1
   Acetate + ATP + CoA → Acetyl-CoA + AMP + Diphosphate  (cytosol)

18. pyruvate dehydrogenase (dihydrolipoamide) reversible, EC 2.3.1.12
   S-Acetyldihydrolipoamide + CoA ⇌ Acetyl-CoA + dihydrolipoamide  (cytosol)
   Genes: LEUCM_RS06770

19. pyruvate dehydrogenase (dihydrolipoamide dehydrogenase), EC 1.8.1.4
   dihydrolipoamide + NAD+ → H+ + lipoamide + NADH  (cytosol)
   Genes: LEUCM_RS06775

20. alcohol dehydrogenase (ethanol), EC 1.1.1.1, 1.1.1.71
   Ethanol + NAD+ ⇌ Acetaldehyde + H+ + NADH  (cytosol)
   Genes: LEUCM_RS01190 or LEUCM_RS00585 or LEUCM_RS07555 or LEUCM_RS09370 or LEUCM_RS02010

21. 6-phospho-beta-glucosidase, EC 3.2.1.86
   6-Phospho-beta-D-glucosyl-(1,4)-D-glucose + H2O → D-Glucose 6-phosphate + D-glucose  (cytosol)
   Genes: LEUCM_RS01340 or LEUCM_RS01665

22. aldose 1-epimerase (glucose), reversible, EC 5.1.3.3
   beta D-glucose ⇌ D-glucose  (cytosol)
   Genes: LEUCM_RS02970 or LEUCM_RS02165 or LEUCM_RS08320

23. Hexokinase (D-Glucose:ATP), EC 2.7.1.1, 2.7.1.2
   ATP + D-glucose → ADP + D-Glucose 6-phosphate + H+  (cytosol)
   Genes: LEUCM_RS05655

24. Enolase, EC 4.2.1.11
   D-Glycerate 2-phosphate ⇌ H2O + Phosphoenolpyruvate  (cytosol)
   Genes: LEUCM_RS09135

25. Pyruvate Kinase, EC 2.7.1.40
   ADP + H+ + Phosphoenolpyruvate → ATP + Pyruvate  (cytosol)
   Genes: LEUCM_RS07020

26. L-Lactate Dehydrogenase, EC 1.1.1.27
   L-lactate + NAD+ ⇌ H+ + NADH + Pyruvate  (cytosol)
   Genes: LEUCM_RS04215 or LEUCM_RS00110

27. Pyruvate,phosphate dikinase., EC 2.7.9.1
   ATP + phosphate + Pyruvate → AMP + H+ + Phosphoenolpyruvate + Diphosphate  (cytosol)
   Genes: LEUCM_RS06460

28. fructose-1-phosphate kinase, EC 2.7.1.56
   ATP + D-Fructose 1-phosphate → ADP + D-Fructose 1,6-bisphosphate + H+  (cytosol)
   Genes: unknown gene and LEUCM_RS06940

29. ATPD-glucose 6-phosphotransferase, EC 2.7.1.1
   ATP + beta D-glucose → ADP + beta-D-glucose 6-phosphate + H+  (cytosol)
   Genes: LEUCM_RS05655

30. Phosphofructokinase, EC 2.7.1.11
   ATP + D-Tagatose 6-phosphate → ADP + H+ + D-Tagatose 1,6-biphosphate  (cytosol)
   Genes: (LEUCM_RS06940 and unknown gene) or LEUCM_RS07015